One subsystem of SRR9274663.asm1 (Gibbons-Lab/2021_microbiome_course_data), a genome-scale metabolic model of an organism or community that the file does not name: 4 reactions and 5 genes.
The model file names no subsystems; reactions are grouped by the subsystem or pathway that their identifiers have in BiGG, VMH, KEGG or MetaCyc, so a group may be only a fragment of its pathway.

1. FMN reductase  NADPH dependent
   FMN C17H19N4O9P + H+ + NADPH -> Flavin mononucleotide reduced C17H21N4O9P + NADP+  (cytosol)
   Genes: k141_0_96

2. Menaquinol oxidase  71 protons
   2 H+ [cytosol] + Menaquinol 7 [cytosol] + 0.5 O2 [cytosol] -> H2O [cytosol] + 2 H+ [extracellular space] + Menaquinone 7 [cytosol]
   Genes: k141_41_79 or (k141_33_234 and k141_41_79)

3. NADH dehydrogenase  Menaquinone 7  no proton
   H+ + Menaquinone 7 + NADH -> Menaquinol 7 + NAD+  (cytosol)
   Genes: k141_11_77

4. Nitrate reductase
   2 H+ [cytosol] + Menaquinol 7 [cytosol] + Nitrate [cytosol] -> H2O [cytosol] + 2 H+ [extracellular space] + Menaquinone 7 [cytosol] + Nitrite [cytosol]
   Genes: k141_130_34

Subsystem: Membrane bioenergetics